Cardiolipin Biosynthesis CL(8:0/14:0/23:0/23:0) (SMP0674427)

Organism: Rattus norvegicus
Category: Metabolite Pathway / Metabolic
Propagated by homology from SMP0230303

Description
Cardiolipin (CL) is an important component of the inner mitochondrial membrane where it constitutes about 20% of the total lipid composition. It is essential for the optimal function of numerous enzymes that are involved in mitochondrial energy metabolism (Wikipedia). Cardiolipin biosynthesis occurs mainly in the mitochondria, but there also exists an alternative synthesis route for CDP-diacylglycerol that takes place in the endoplasmic reticulum. This second route may supplement this pathway. All membrane-localized enzymes are coloured dark green in the image. First, dihydroxyacetone phosphate (or glycerone phosphate) from glycolysis is used by the cytosolic enzyme glycerol-3-phosphate dehydrogenase [NAD(+)] to synthesize sn-glycerol 3-phosphate. Second, the mitochondrial outer membrane enzyme glycerol-3-phosphate acyltransferase esterifies an acyl-group to the sn-1 position of sn-glycerol 3-phosphate to form 1-acyl-sn-glycerol 3-phosphate (lysophosphatidic acid or LPA). Third, the enzyme 1-acyl-sn-glycerol-3-phosphate acyltransferase converts LPA into phosphatidic acid (PA or 1,2-diacyl-sn-glycerol 3-phosphate) by esterifying an acyl-group to the sn-2 position of the glycerol backbone. PA is then transferred to the inner mitochondrial membrane to continue cardiolipin synthesis. Fourth, magnesium-dependent phosphatidate cytidylyltransferase catalyzes the conversion of PA into CDP-diacylglycerol. Fifth, CDP-diacylglycerol--glycerol-3-phosphate 3-phosphatidyltransferase synthesizes phosphatidylglycerophosphate (PGP). Sixth, phosphatidylglycerophosphatase and protein-tyrosine phosphatase dephosphorylates PGP to form phosphatidylglycerol (PG). Last, cardiolipin synthase catalyzes the synthesis of cardiolipin by transferring a phosphatidyl group from a second CDP-diacylglycerol to PG. It requires a divalent metal cation cofactor.

References
PMID 15057822, PMID 22673903, PMID 15489334, PMID 15632090